Alternate Carbon Metabolism in an organism or community that the file does not name
Subsystem of P1_A2 (Mvgnu/glyclact), a genome-scale metabolic model of an organism or community that the file does not name. It holds 211 reactions and 239 genes.
The model file names no subsystems; reactions are grouped by the subsystem or pathway that their identifiers have in BiGG, VMH, KEGG or MetaCyc, so a group may be only a fragment of its pathway.

- (S)-Propane-1,2-diol [extracellular space] <=> (S)-Propane-1,2-diol [cytosol]. S-Propane-1,2-diol facilitated transport, encoded by AJJDEDNH_03530.
- H+ + L-Lactaldehyde + NADH <=> (S)-Propane-1,2-diol + NAD+ in the cytosol. Lacaldehyde reductase (S-propane-1,2-diol forming) (EC 1.1.1.77), encoded by AJJDEDNH_03463 or AJJDEDNH_04497.
- (S)-Propane-1,2-diol => H2O + Propanal in the cytosol. Propanediol dehydratase (EC 4.2.1.28), encoded by (AJJDEDNH_03525 and AJJDEDNH_03526 and AJJDEDNH_03527) or (AJJDEDNH_03523 and AJJDEDNH_03524 and AJJDEDNH_03525 and AJJDEDNH_03526 and AJJDEDNH_03527).
- H2O + NADP+ + Propanal => 2 H+ + NADPH + Propionate (n-C3:0) in the cytosol. Aldehyde dehydrogenase (propanal, NADP), encoded by AJJDEDNH_01495 or AJJDEDNH_02027 or AJJDEDNH_02937.
- ATP + CoA + Propionate (n-C3:0) => ADP + Phosphate + Propanoyl-CoA in the cytosol. Acetate-CoA ligase (ADP-forming) (EC 6.2.1.13), encoded by AJJDEDNH_01030 or AJJDEDNH_04360.
- H2O + Oxaloacetate + Propanoyl-CoA => 2-Methylcitrate + CoA + H+ in the cytosol. 2-methylcitrate synthase (EC 2.3.3.5), encoded by AJJDEDNH_01028.
- 2-Methylcitrate => Cis-2-Methylaconitate + H2O in the cytosol. 2-methylcitrate dehydratase (EC 4.2.1.79), encoded by AJJDEDNH_01029.
- Cis-2-Methylaconitate + H2O <=> Methylisocitrate in the cytosol. 2-methylisocitrate dehydratase (EC 4.2.1.99), encoded by AJJDEDNH_01752.
- Methylisocitrate <=> Pyruvate + Succinate in the cytosol. Methylisocitrate lyase (EC 4.1.3.30), encoded by AJJDEDNH_01027.
- 2-dehydro-3-deoxy-D-arabinonate <=> Glycolaldehyde + Pyruvate in the cytosol. 2-dehydro-3-deoxy-D-arabinonate Aldolase, encoded by AJJDEDNH_04223 or AJJDEDNH_04485.
- 2-Dehydro-3-deoxy-D-galactonate 6-phosphate <=> Glyceraldehyde 3-phosphate + Pyruvate in the cytosol. 2-dehydro-3-deoxy-6-phosphogalactonate aldolase (EC 4.1.2.21, 4.1.2.55), encoded by AJJDEDNH_04500.
- Glyceraldehyde 3-phosphate + H2O => D-Glyceraldehyde + Phosphate in the cytosol. Glyceraldehyde-3-phosphate phosphatase, encoded by AJJDEDNH_00669.
- D-Glyceraldehyde + H+ + NADH <=> Glycerol + NAD+ in the cytosol. Alcohol dehydrogenase (glycerol) (EC 1.1.1.21, 1.1.1.72), encoded by AJJDEDNH_02755 or AJJDEDNH_02891 or AJJDEDNH_04238 or AJJDEDNH_04497.
- Glycerol + NAD+ => Dihydroxyacetone + H+ + NADH in the cytosol. Glycerol dehydrogenase (EC 1.1.1.6), encoded by AJJDEDNH_01303 or AJJDEDNH_03006 or AJJDEDNH_04183.
- Dihydroxyacetone + Phosphoenolpyruvate => Dihydroxyacetone phosphate + Pyruvate in the cytosol. Dihydroxyacetone phosphotransferase (EC 2.7.1.121), encoded by AJJDEDNH_04181 or (AJJDEDNH_03795 and AJJDEDNH_03796 and AJJDEDNH_03797 and AJJDEDNH_03832 and AJJDEDNH_03833).
- Dihydroxyacetone phosphate + H2O => Dihydroxyacetone + Phosphate in the cytosol. Alkaline phosphatase (EC 3.1.3.1, 3.1.3.2), encoded by AJJDEDNH_02516 or AJJDEDNH_03318.
- L-Fuculose 1-phosphate <=> Dihydroxyacetone phosphate + L-Lactaldehyde in the cytosol. L-fuculose 1-phosphate aldolase (EC 4.1.2.17), encoded by AJJDEDNH_00069 or AJJDEDNH_03464.
- Glycerol 3-phosphate + NADP+ <=> Dihydroxyacetone phosphate + H+ + NADPH in the cytosol. Glycerol-3-phosphate dehydrogenase (NADP) (EC 1.1.1.94), encoded by AJJDEDNH_02009.
- L-Rhamnulose 1-phosphate <=> Dihydroxyacetone phosphate + L-Lactaldehyde in the cytosol. Rhamnulose-1-phosphate aldolase (EC 4.1.2.19), encoded by AJJDEDNH_04237.
- D-Tagatose 1,6-biphosphate <=> Dihydroxyacetone phosphate + Glyceraldehyde 3-phosphate in the cytosol. Tagatose-bisphosphate aldolase (EC 4.1.2.40), encoded by AJJDEDNH_01960 or AJJDEDNH_04345 or (AJJDEDNH_03067 and AJJDEDNH_03068).
- H2O + L-Lactaldehyde + NAD+ => 2 H+ + L-Lactate + NADH in the cytosol. Lactaldehyde dehydrogenase (EC 1.2.1.22), encoded by AJJDEDNH_02763.
- ATP + Glycerol => ADP + Glycerol 3-phosphate + H+ in the cytosol. Glycerol kinase (EC 2.7.1.30), encoded by AJJDEDNH_01276 or AJJDEDNH_04205.
- Glycerol 3-phosphate + H2O => Glycerol + Phosphate in the cytosol. Glycerol-3-phosphatase (EC 3.1.3.2, 3.1.3.21), encoded by AJJDEDNH_00009 or AJJDEDNH_00196.
- Propanoyl-CoA + Succinate => Propionate (n-C3:0) + Succinyl-CoA in the cytosol. Propanoyl-CoA: succinate CoA-transferase (EC 2.8.3.1), encoded by AJJDEDNH_04062.
- ADP + Propanoyl phosphate <=> ATP + Propionate (n-C3:0) in the cytosol. Propionate kinase (EC 2.7.2.15), encoded by AJJDEDNH_02495 or AJJDEDNH_03056 or AJJDEDNH_03510.
- Succinyl-CoA => (S)-Methylmalonyl-CoA in the cytosol. Methylmalonyl-CoA mutase, encoded by AJJDEDNH_04065.
- H+ + (S)-Methylmalonyl-CoA => CO2 + Propanoyl-CoA in the cytosol. Methylmalonyl-CoA decarboxylase (EC 4.1.1.41, 4.1.1.9), encoded by AJJDEDNH_04063.
- NADP+ + Propanoyl-CoA <=> H+ + NADPH + Propenoyl-CoA in the cytosol. Propanoyl-CoA:NADP+ 2-oxidoreductase (EC 1.3.1.-, 1.3.1.84), encoded by AJJDEDNH_03180.
- Phosphate + Propanoyl-CoA => CoA + Propanoyl phosphate in the cytosol. Phosphate acetyltransferase (EC 2.3.1.222, 2.3.1.8), encoded by AJJDEDNH_02496 or AJJDEDNH_03520.
- (R)-Methylmalonyl-CoA <=> (S)-Methylmalonyl-CoA in the cytosol. Methylmalonyl-CoA epimerase (EC 5.1.99.1), no gene assigned.
- Succinyl-CoA => (R)-Methylmalonyl-CoA in the cytosol. Methylmalonyl-CoA mutase (EC 5.4.99.2), encoded by AJJDEDNH_04065.
- 3-Hydroxypropanal + H+ + NADPH <=> 1,3-Propanediol + NADP+ in the cytosol. 1,3-propanediol dehydrogenase, encoded by AJJDEDNH_02937.
- 2-Dehydro-D-gluconate + H+ + NADH => D-Gluconate + NAD+ in the cytosol. 2-dehydro-D-gluconate reductase (NADH), encoded by AJJDEDNH_02050.
- D-Gluconate + NAD+ <=> 5-Dehydro-D-gluconate + H+ + NADH in the cytosol. 5-keto-D-gluconate 5-reductase, encoded by AJJDEDNH_01492 or AJJDEDNH_04129.
- 5-Dehydro-D-gluconate + H+ + NADPH => D-Gluconate + NADP+ in the cytosol. 5-dehydro-D-gluconate reductase (EC 1.1.1.69), encoded by AJJDEDNH_00975 or AJJDEDNH_01492.
- ATP + D-Gluconate => 6-Phospho-D-gluconate + ADP + H+ in the cytosol. Gluconokinase (EC 2.7.1.12), encoded by AJJDEDNH_01494 or AJJDEDNH_02164.
- 6-Phospho-D-gluconate + H2O => D-Gluconate + Phosphate in the cytosol. Phosphogluconate phosphatase, encoded by AJJDEDNH_01863 or AJJDEDNH_03318.
- 5-Dehydro-D-gluconate + H+ + NADH <=> L-Idonate + NAD+ in the cytosol. L-idonate 5-dehydrogenase (EC 1.1.1.264, 1.1.1.366), encoded by AJJDEDNH_01493.
- 5-Dehydro-D-gluconate + H+ + NADPH => L-Idonate + NADP+ in the cytosol. L-indonate 5-dehydrogenase (NADP) (EC 1.1.1.264), encoded by AJJDEDNH_01493.
- 2-Dehydro-D-gluconate + H+ + NADPH => D-Gluconate + NADP+ in the cytosol. 2-dehydro-D-gluconate reductase (NADPH) (EC 1.1.1.215), encoded by AJJDEDNH_02050.
- 2-Hydroxyhepta-2-4-dienedioate + H2O => 2,4-Dihydroxyhept-2-enedioate in the cytosol. 2hh24dd hydratase, no gene assigned.
- 2,4-Dihydroxyhept-2-enedioate => Pyruvate + Succinic semialdehyde in the cytosol. 2,4-dihydroxyhept-2-ene-1,7-dioic acid aldolase (EC 4.1.2.52), encoded by AJJDEDNH_02449.
- 3-hydroxycinnamic acid + H+ + NADH + O2 => 2,3-dihydroxicinnamic acid + H2O + NAD+ in the cytosol. 3-hydroxycinnamate hydroxylase (EC 1.14.13.127), encoded by AJJDEDNH_01040.
- 2,3-dihydroxicinnamic acid + O2 => H+ + 2-hydroxy-6-ketononatrienedioate in the cytosol. 2,3-dihydroxycinnamate 1,2-dioxygenase (EC 1.13.11.16), encoded by AJJDEDNH_01041.
- H2O + 2-hydroxy-6-ketononatrienedioate => Fumarate + H+ + 2-Oxopent-4-enoate in the cytosol. 2-hydroxy-6-ketononotrienedioate hydrolase (EC 3.7.1.14), encoded by AJJDEDNH_01042.
- H2O + 2-Oxopent-4-enoate => 4-Hydroxy-2-oxopentanoate in the cytosol. 2-oxopent-4-enoate hydratase (EC 4.2.1.80), encoded by AJJDEDNH_01043.
- 4-Hydroxy-2-oxopentanoate => Acetaldehyde + Pyruvate in the cytosol. 4-hydroxy-2-oxopentanoate aldolase (EC 4.1.2.n4, 4.1.3.39), encoded by AJJDEDNH_01045.
- Acetaldehyde + H2O + NAD+ => Acetate + 2 H+ + NADH in the cytosol. Aldehyde dehydrogenase (acetaldehyde, NAD) (EC 1.2.1.3, 1.2.1.5), encoded by AJJDEDNH_01005.
- Acetaldehyde + H2O + NADP+ => Acetate + 2 H+ + NADPH in the cytosol. Aldehyde dehydrogenase (acetaldehyde, NADP) (EC 1.2.1.-, 1.2.1.4, 1.2.1.5), encoded by AJJDEDNH_01204 or AJJDEDNH_01495 or AJJDEDNH_02027 or AJJDEDNH_02937.
- 3-(3-hydroxy-phenyl)propionate + H+ + NADH + O2 => 3-(2,3-Dihydroxyphenyl)propanoate + H2O + NAD+ in the cytosol. 3-(3-hydroxy-phenyl)propionate hydroxylase (EC 1.14.13.127), encoded by AJJDEDNH_01040.
- 3-(2,3-Dihydroxyphenyl)propanoate + O2 => H+ + 2-Hydroxy-6-oxonona-2,4-diene-1,9-dioate in the cytosol. 2,3-dihydroxypheylpropionate 1,2-dioxygenase (EC 1.13.11.16), encoded by AJJDEDNH_01041.
- H2O + 2-Hydroxy-6-oxonona-2,4-diene-1,9-dioate => H+ + 2-Oxopent-4-enoate + Succinate in the cytosol. 2-hydroxy-6-ketonona-2,4-dienedioic acid hydrolase (EC 3.7.1.14), encoded by AJJDEDNH_01042.
- 1,4-alpha-D-glucan => Maltohexaose in the cytosol. Alpha-amylase, encoded by AJJDEDNH_03594.
- Maltose + Maltohexaose => D-Glucose + Maltoheptaose in the cytosol. Amylomaltase (maltohexaose) (EC 2.4.1.25), encoded by AJJDEDNH_02181.
- D-Glucose <=> D-Fructose in the cytosol. Xylose isomerase (EC 5.3.1.5), encoded by AJJDEDNH_02037.
- ATP + D-Fructose => ADP + D-Fructose 6-phosphate + H+ in the cytosol. Hexokinase (D-fructose:ATP) (EC 2.7.1.1, 2.7.1.4), encoded by AJJDEDNH_00986 or AJJDEDNH_01077 or AJJDEDNH_04346 or AJJDEDNH_04598.
- D-Fructose 6-phosphate + H2O => D-Fructose + Phosphate in the cytosol. D-fructose 6-phosphate phosphatase, encoded by AJJDEDNH_00196 or AJJDEDNH_01878 or AJJDEDNH_02492 or AJJDEDNH_03318 or AJJDEDNH_04580.
- D-Mannitol 1-phosphate + NAD+ <=> D-Fructose 6-phosphate + H+ + NADH in the cytosol. Mannitol-1-phosphate 5-dehydrogenase (EC 1.1.1.17), encoded by AJJDEDNH_02019 or AJJDEDNH_02097.
- D-Mannose 6-phosphate <=> D-Fructose 6-phosphate in the cytosol. Mannose-6-phosphate isomerase (EC 5.3.1.8), encoded by AJJDEDNH_01654 or AJJDEDNH_02586.
- NAD+ + D-Sorbitol 6-phosphate <=> D-Fructose 6-phosphate + H+ + NADH in the cytosol. Sorbitol-6-phosphate dehydrogenase (EC 1.1.1.140), encoded by AJJDEDNH_03333.
- H2O + Maltoheptaose => D-Glucose + Maltohexaose in the cytosol. Maltodextrin glucosidase (maltoheptaose) (EC 3.2.1.20), encoded by AJJDEDNH_01085 or AJJDEDNH_03021.
- H2O + Maltohexaose => D-Glucose + Maltopentaose in the cytosol. Maltodextrin glucosidase (maltohexaose) (EC 3.2.1.20), encoded by AJJDEDNH_01085 or AJJDEDNH_03021.
- Maltose + Maltopentaose => D-Glucose + Maltohexaose in the cytosol. Amylomaltase (maltopentaose) (EC 2.4.1.25), encoded by AJJDEDNH_02181.
- Maltohexaose + Phosphate <=> D-Glucose 1-phosphate + Maltopentaose in the cytosol. Maltodextrin phosphorylase (maltohexaose) (EC 2.4.1.1), encoded by AJJDEDNH_02180.
- Maltopentaose + Phosphate <=> D-Glucose 1-phosphate + Maltotetraose in the cytosol. Maltodextrin phosphorylase (maltopentaose) (EC 2.4.1.1), encoded by AJJDEDNH_02180.
- Maltoheptaose + Phosphate <=> D-Glucose 1-phosphate + Maltohexaose in the cytosol. Maltodextrin phosphorylase (maltoheptaose) (EC 2.4.1.1), encoded by AJJDEDNH_02180.
- D-Glucose 1-phosphate <=> D-Glucose 6-phosphate in the cytosol. Phosphoglucomutase (EC 5.4.2.2, 5.4.2.5, 5.4.2.8), encoded by AJJDEDNH_00029 or AJJDEDNH_02820 or AJJDEDNH_03026 or AJJDEDNH_03318.
- Fructoselysine Phosphate + H2O <=> D-Glucose 6-phosphate + L-Lysine in the cytosol. Fructoselysine phosphate deglycase, no gene assigned.
- D-Glucose 6-phosphate + UDPglucose => H+ + Alpha,alpha'-Trehalose 6-phosphate + UDP in the cytosol. Alpha,alpha-trehalose-phosphate synthase (UDP-forming) (EC 2.4.1.15), encoded by AJJDEDNH_03639.
- H2O + Alpha,alpha'-Trehalose 6-phosphate => D-Glucose 6-phosphate + D-Glucose in the cytosol. Trehalose-6-phosphate hydrolase (EC 3.2.1.122, 3.2.1.93), encoded by AJJDEDNH_01458 or AJJDEDNH_03021.
- H2O + Alpha,alpha'-Trehalose 6-phosphate => Phosphate + Trehalose in the cytosol. Trehalose-phosphatase (EC 3.1.3.12), encoded by AJJDEDNH_03638.
- Trehalose <=> Maltose in the cytosol. Maltose trehalose isomerase (EC 5.4.99.16), encoded by AJJDEDNH_02828.
- Maltose + Maltotriose => D-Glucose + Maltotetraose in the cytosol. Amylomaltase (maltotriose) (EC 2.4.1.25), encoded by AJJDEDNH_02181.
- Maltose + Maltotetraose => D-Glucose + Maltopentaose in the cytosol. Amylomaltase (maltotetraose) (EC 2.4.1.25), encoded by AJJDEDNH_02181.
- H2O + Maltopentaose => D-Glucose + Maltotetraose in the cytosol. Maltodextrin glucosidase (maltopentaose) (EC 3.2.1.20, 3.2.1.74), encoded by AJJDEDNH_01085 or AJJDEDNH_03021.
- H2O + Maltotetraose => D-Glucose + Maltotriose in the cytosol. Maltodextrin glucosidase (maltotetraose), encoded by AJJDEDNH_01085 or AJJDEDNH_03021.
- H2O + Maltotriose => D-Glucose + Maltose in the cytosol. Maltodextrin glucosidase (maltotriose) (EC 3.2.1.20), encoded by AJJDEDNH_01085 or AJJDEDNH_03021.
- H2O + Trehalose => 2 D-Glucose in the cytosol. Alpha,alpha-trehalase (EC 3.2.1.28), encoded by AJJDEDNH_02089.
- Phosphate + Trehalose => D-Glucose 1-phosphate + D-Glucose in the cytosol. TREP, encoded by AJJDEDNH_02821.
- Alpha-D-Galactose 1-phosphate + UDPglucose <=> D-Glucose 1-phosphate + UDPgalactose in the cytosol. UDPglucose--hexose-1-phosphate uridylyltransferase (EC 2.7.7.12), encoded by AJJDEDNH_00113.
- UDPglucose <=> UDPgalactose in the cytosol. UDPglucose 4-epimerase (EC 5.1.3.2), encoded by AJJDEDNH_00114 or AJJDEDNH_02503 or AJJDEDNH_03262.
- 1,4-alpha-D-glucan => Maltohexaose in the periplasm. Alpha-amylase (periplasm), encoded by AJJDEDNH_02034.
- Arbutin 6-phosphate + H2O => D-Glucose 6-phosphate + Hydroquinone in the cytosol. Arbutin 6-phosphate glucohydrolase (EC 3.2.1.86), encoded by AJJDEDNH_01438 or AJJDEDNH_03344 or AJJDEDNH_04081.
- N-acetylmuramate 6-phosphate + H2O => N-Acetyl-D-glucosamine 6-phosphate + D-Lactate in the cytosol. N-acetylmuramate 6-phosphate hydrolase (EC 4.2.1.126), encoded by AJJDEDNH_03972.
- N-Acetyl-D-glucosamine 6-phosphate + H2O => Acetate + D-Glucosamine 6-phosphate in the cytosol. N-acetylglucosamine-6-phosphate deacetylase (EC 3.5.1.25), encoded by AJJDEDNH_00011 or AJJDEDNH_02570.
- D-Glucosamine 6-phosphate + H2O => D-Fructose 6-phosphate + Ammonium in the cytosol. Glucosamine-6-phosphate deaminase (EC 3.5.99.6), encoded by AJJDEDNH_00012 or AJJDEDNH_01439.
- N-Acetyl-D-mannosamine 6-phosphate <=> N-Acetyl-D-glucosamine 6-phosphate in the cytosol. N-acetylmannosamine 6-phosphate epimerase (EC 5.1.3.9), encoded by AJJDEDNH_03151.
- N-Acetylneuraminate => N-Acetyl-D-mannosamine + Pyruvate in the cytosol. N-Acetylneuraminate lyase (EC 4.1.3.3), encoded by AJJDEDNH_03153.
- N-Acetyl-D-mannosamine + ATP => N-Acetyl-D-mannosamine 6-phosphate + ADP + H+ in the cytosol. N-acetyl-D-mannosamine kinase (EC 2.7.1.60), encoded by AJJDEDNH_03150 or AJJDEDNH_03953.
- Adenosine + H2O => Adenine + D-Ribose in the cytosol. Adenosine hydrolase (EC 3.2.2.1, 3.2.2.7, 3.2.2.8), encoded by AJJDEDNH_01647.
- ATP + D-Ribose => ADP + H+ + Alpha-D-Ribose 5-phosphate in the cytosol. Ribokinase (EC 2.7.1.15), encoded by AJJDEDNH_00989 or AJJDEDNH_01833 or AJJDEDNH_01907 or AJJDEDNH_02157.
- Alpha-D-Ribose 1-phosphate <=> Alpha-D-Ribose 5-phosphate in the cytosol. Phosphopentomutase (EC 5.4.2.2, 5.4.2.7), encoded by AJJDEDNH_01607 or AJJDEDNH_03026.
- H2O + Alpha-D-Ribose 5-phosphate => Phosphate + D-Ribose in the cytosol. Ribose 5-phosphate phosphatase, encoded by AJJDEDNH_00009 or AJJDEDNH_00196 or AJJDEDNH_01878 or AJJDEDNH_02492 or AJJDEDNH_03318.
- Butanol + NAD+ <=> Butanal + H+ + NADH in the cytosol. Alcohol dehydrogenase (butanol) (EC 1.1.1.-), encoded by AJJDEDNH_04238 or AJJDEDNH_04497.
- Butanal + H2O + NAD+ => Butyrate (n-C4:0) + 2 H+ + NADH in the cytosol. Aldehyde dehydrogenase (butanal, NAD), no gene assigned.
- Acetyl-CoA + Butyrate (n-C4:0) => Acetate + Butanoyl-CoA in the cytosol. Acetyl-CoA:butyrate-CoA transferase (EC 2.8.3.8), encoded by AJJDEDNH_02672 or (AJJDEDNH_02433 and AJJDEDNH_02434).
- H2O + NAD+ + Phenylacetaldehyde <=> 2 H+ + NADH + Phenylacetic acid in the cytosol. Aldehyde dehydrogenase (phenylacetaldehyde, NAD) (EC 1.2.1.39, 1.2.1.5), no gene assigned.
- Allantoate + 2 H2O + 2 H+ => CO2 + 2 Ammonium + (-)-Ureidoglycolate in the cytosol. Allantoate amidohydrolase (EC 3.5.3.9), encoded by AJJDEDNH_02740.
- D-Altronate => 2-Dehydro-3-deoxy-D-gluconate + H2O in the cytosol. Altronate hydrolase (EC 4.2.1.7), encoded by AJJDEDNH_00973 or AJJDEDNH_00974 or AJJDEDNH_03035.
- 2-Dehydro-3-deoxy-D-gluconate + ATP => 2-Dehydro-3-deoxy-D-gluconate 6-phosphate + ADP + H+ in the cytosol. 2-dehydro-3-deoxygluconokinase (EC 2.7.1.178, 2.7.1.45), encoded by AJJDEDNH_02052 or AJJDEDNH_02077.
- D Arabinose <=> D-Ribulose in the cytosol. L-fucose isomerase (EC 5.3.1.3), encoded by AJJDEDNH_03470.
- L-Arabinose <=> L-Ribulose in the cytosol. L-arabinose isomerase (EC 5.3.1.4, 5.3.1.5), encoded by AJJDEDNH_01689.
- ATP + L-Ribulose => ADP + H+ + L-Ribulose 5-phosphate in the cytosol. L-ribulokinase (L-ribulose) (EC 2.7.1.16), encoded by AJJDEDNH_01690.
- L-Ribulose 5-phosphate <=> D-Xylulose 5-phosphate in the cytosol. L-ribulose-phosphate 4-epimerase (EC 5.1.3.4), encoded by AJJDEDNH_01392 or AJJDEDNH_01688.
- L-Arginine + H2O => L-Citrulline + Ammonium in the cytosol. Arginine deiminase (EC 3.5.3.6), encoded by AJJDEDNH_01474.
- L-ascorbate-6-phosphate + H2O => 3-keto-L-gulonate-6-phosphate + H+ in the cytosol. L-ascorbate 6-phosphate lactonase (EC 3.1.1.-), encoded by AJJDEDNH_01386.
- 3-keto-L-gulonate-6-phosphate + H+ => CO2 + L-Xylulose 5-phosphate in the cytosol. 3-keto-L-gulonate 6-phosphate decarboxylase (EC 4.1.1.85), encoded by AJJDEDNH_01390.
- L-Xylulose 5-phosphate => L-Ribulose 5-phosphate in the cytosol. L-xylulose 5-phosphate 3-epimerase (EC 5.-.-.-, 5.1.3.22), encoded by AJJDEDNH_01391.
- 6-Phospho-beta-D-glucosyl-(1,4)-D-glucose + H2O => D-Glucose 6-phosphate + D-Glucose in the cytosol. 6-phospho-beta-glucosidase, encoded by AJJDEDNH_00664 or AJJDEDNH_01438 or AJJDEDNH_03344.
- Cyclic diguanosine monophosphate + H2O => 5-Phosphoguanylyl(3->5)guanosine + H+ in the cytosol. 3,5-cyclic-nucleotide phosphodiesterase, encoded by AJJDEDNH_01258 or AJJDEDNH_02074 or AJJDEDNH_02078 or AJJDEDNH_02274 or AJJDEDNH_02275 or AJJDEDNH_02388 or AJJDEDNH_02432 or AJJDEDNH_02845 or AJJDEDNH_03375 or AJJDEDNH_03905 or AJJDEDNH_03963 or AJJDEDNH_04374.
- Trans-Cinnamate + H+ + NADH + O2 => Cis-3-(3-carboxyethenyl)-3,5-cyclohexadiene-1,2-diol + NAD+ in the cytosol. Cinnamate dioxygenase (EC 1.14.12.19), encoded by AJJDEDNH_03955 and AJJDEDNH_03956 and AJJDEDNH_03957 and AJJDEDNH_03959.
- Cis-3-(3-carboxyethenyl)-3,5-cyclohexadiene-1,2-diol + NAD+ => 2,3-dihydroxicinnamic acid + H+ + NADH in the cytosol. 2,3-dihydroxycinnamate dehydrogenase (EC 1.3.1.87), encoded by AJJDEDNH_03958.
- Cytidine + H2O => Cytosine + D-Ribose in the cytosol. Cytidine hydrolase (EC 3.2.2.3, 3.2.2.8), encoded by AJJDEDNH_00763 or AJJDEDNH_01352 or AJJDEDNH_01647.
- 2,3-diaminopropionate + H2O + H+ => 2 Ammonium + Pyruvate in the cytosol. 2,3-diaminopropionate amonnia lyase (EC 4.3.1.15), encoded by AJJDEDNH_03254.
- Diacetylchitobiose-6-phosphate + H2O => N-Acetyl-D-glucosamine 6-phosphate + N-Acetyl-D-glucosamine in the cytosol. Diacetylchitobiose-6-phosphate hydrolase, encoded by AJJDEDNH_00664.
- 2,5-diketo-D-gluconate + H+ + NADPH => 2-Dehydro-L-gulonate + NADP+ in the cytosol. 2,5-diketo-D-gluconate reductase, encoded by AJJDEDNH_00860 or AJJDEDNH_02938.
- 2-Dehydro-L-gulonate + H+ + NADH => D-Gluconate + NAD+ in the cytosol. 2-Dehydro-L-gulonate reductase to gluconate (NADH), encoded by AJJDEDNH_02050.
- 2-Dehydro-L-gulonate + H+ + NADPH => D-Gluconate + NADP+ in the cytosol. 2-Dehydro-L-gulonate reductase to gluconate (NADPH), encoded by AJJDEDNH_02050.
- 2-Dehydro-L-gulonate + H+ + NADH => L-Idonate + NAD+ in the cytosol. 2-dehydro-L-gulonate reductase (NADH), encoded by AJJDEDNH_02050.
- 2-Dehydro-L-gulonate + H+ + NADPH => L-Idonate + NADP+ in the cytosol. 2-dehydro-L-gulonate reductase (NADPH), encoded by AJJDEDNH_02050.
- 2,5-diketo-D-gluconate + H+ + NADH => 5-Dehydro-D-gluconate + NAD+ in the cytosol. 2,5-diketo-D-gluconate reductase (NADH), encoded by AJJDEDNH_02050.
- 2,5-diketo-D-gluconate + H+ + NADPH => 5-Dehydro-D-gluconate + NADP+ in the cytosol. 2,5-diketo-D-gluconate reductase (NADPH) (EC 1.1.1.215), encoded by AJJDEDNH_02050.
- ATP + Deoxyribose => 2-Deoxy-D-ribose 5-phosphate + ADP + H+ in the cytosol. Deoxyribokinase (EC 2.7.1.15), encoded by AJJDEDNH_00989 or AJJDEDNH_01907.
- 2-Deoxy-D-ribose 5-phosphate => Acetaldehyde + Glyceraldehyde 3-phosphate in the cytosol. Deoxyribose-phosphate aldolase (EC 4.1.2.4), encoded by AJJDEDNH_00988 or AJJDEDNH_01605.
- 2-Deoxy-D-ribose 1-phosphate <=> 2-Deoxy-D-ribose 5-phosphate in the cytosol. Phosphopentomutase 2 (deoxyribose) (EC 5.4.2.7), encoded by AJJDEDNH_01607.
- D-tartrate => H2O + Oxaloacetate in the cytosol. D(-)-tartrate dehydratase (EC 4.2.1.81), encoded by AJJDEDNH_02587 or AJJDEDNH_03426 or AJJDEDNH_04298.
- D-Xylonate <=> 2-dehydro-3-deoxy-D-arabinonate + H2O in the cytosol. D-xylonate dehydratase, encoded by AJJDEDNH_04486.
- D-Fructose 1-phosphate + H2O => D-Fructose + Phosphate in the cytosol. D-fructose 1-phosphate phosphatase, encoded by AJJDEDNH_00196 or AJJDEDNH_01878 or AJJDEDNH_02492 or AJJDEDNH_03318.
- L-Fucose <=> L-fuculose in the cytosol. L-fucose isomerase (EC 5.3.1.3), encoded by AJJDEDNH_03470.
- ATP + L-fuculose => ADP + L-Fuculose 1-phosphate + H+ in the cytosol. L-fuculokinase (EC 2.7.1.51), encoded by AJJDEDNH_03471.
- H2O + Sucrose 6-phosphate => D-Fructose + D-Glucose 6-phosphate in the cytosol. Beta-fructofuranosidase (EC 3.2.1.26), encoded by AJJDEDNH_00982.
- ATP + D-Fructose 1-phosphate => ADP + D-Fructose 1,6-bisphosphate + H+ in the cytosol. Fructose-1-phosphate kinase (EC 2.7.1.56), encoded by AJJDEDNH_02374.
- ATP + Fructoselysine => ADP + Fructoselysine Phosphate + H+ in the cytosol. Fructoselysine Kinase, no gene assigned.
- Glycerol 2-phosphate + H2O => Glycerol + Phosphate in the cytosol. Glycerol-2-phosphate phosphatase (EC 3.1.3.19), encoded by AJJDEDNH_03939.
- Glycerol 2-phosphate + H2O => Glycerol + Phosphate in the periplasm. Glycerol 2-phosphate phosphatase (periplasmic) (EC 3.1.3.19), encoded by AJJDEDNH_01067 or AJJDEDNH_04379.
- D-Galactarate => 5-Dehydro-4-deoxy-D-glucarate + H2O in the cytosol. Galactarate dehydratase (EC 4.2.1.42), encoded by AJJDEDNH_02701 or AJJDEDNH_03066.
- 5-Dehydro-4-deoxy-D-glucarate => 2-Hydroxy-3-oxopropanoate + Pyruvate in the cytosol. 5-dehydro-4-deoxyglucarate aldolase (EC 4.1.2.20), encoded by AJJDEDNH_03063.
- Hydroxypyruvate <=> 2-Hydroxy-3-oxopropanoate in the cytosol. Hydroxypyruvate isomerase (EC 5.3.1.22), encoded by AJJDEDNH_00067 or AJJDEDNH_02823.
- 2-Hydroxy-3-oxopropanoate + H+ + NADH <=> (R)-Glycerate + NAD+ in the cytosol. Tartronate semialdehyde reductase (EC 1.1.1.60), encoded by AJJDEDNH_03062.
- L-Galactonate + NAD+ => H+ + NADH + D-Tagaturonate in the cytosol. L-galactonate oxidoreductase (EC 1.1.1.), encoded by AJJDEDNH_01575.
- D-Galacturonate <=> D-Tagaturonate in the cytosol. Glucuronate isomerase (D-galacturonate) (EC 5.3.1.12), encoded by AJJDEDNH_00971 or AJJDEDNH_03036.
- D-Altronate + NAD+ <=> H+ + NADH + D-Tagaturonate in the cytosol. Tagaturonate reductase (EC 1.1.1.58), encoded by AJJDEDNH_02654.
- D-Galactonate => 2-Dehydro-3-deoxy-D-galactonate + H2O in the cytosol. Galactonate dehydratase (EC 4.2.1.140, 4.2.1.6), encoded by AJJDEDNH_02627.
- 2-Dehydro-3-deoxy-D-galactonate + ATP => 2-Dehydro-3-deoxy-D-galactonate 6-phosphate + ADP + H+ in the cytosol. 2-dehydro-3-deoxygalactonokinase (EC 2.7.1.178, 2.7.1.58), encoded by AJJDEDNH_04499.
- Beta D-Galactose => D-Galactose in the periplasm. Aldose-1-epimerase (EC 5.1.3.3), encoded by AJJDEDNH_00111.
- H2O + Melibiose => D-Galactose + D-Glucose in the cytosol. A-galactosidase (melibiose) (EC 3.2.1.22), encoded by AJJDEDNH_01085 or AJJDEDNH_01754 or AJJDEDNH_04302.
- ATP + D-Galactose <=> ADP + Alpha-D-Galactose 1-phosphate + H+ in the cytosol. Galactokinase (EC 2.7.1.6), encoded by AJJDEDNH_00112 or AJJDEDNH_04799.
- D-Glucarate => 5-Dehydro-4-deoxy-D-glucarate + H2O in the cytosol. Glucarate dehydratase (EC 4.2.1.40), encoded by AJJDEDNH_03448 or AJJDEDNH_03449.
- Galactitol 1-phosphate + NAD+ <=> H+ + NADH + D-Tagatose 6-phosphate in the cytosol. Galactitol-1-phosphate dehydrogenase (EC 1.1.1.251), encoded by AJJDEDNH_00624 or AJJDEDNH_03072.
- ATP + D-Tagatose 6-phosphate => ADP + H+ + D-Tagatose 1,6-biphosphate in the cytosol. Phosphofructokinase (EC 2.7.1.11, 2.7.1.144, 2.7.1.56), encoded by AJJDEDNH_00672 or AJJDEDNH_03068 or AJJDEDNH_04214.
- L-gulonate + 2 NAD+ => D-Fructuronate + 2 NADH in the cytosol. L-gulonate reductase (EC 1.1.1.380), no gene assigned.
- D-Glucuronate <=> D-Fructuronate in the cytosol. Glucuronate isomerase (D-glucuronate) (EC 5.3.1.12), encoded by AJJDEDNH_00971 or AJJDEDNH_03036.
- D-Mannonate + NAD+ <=> D-Fructuronate + H+ + NADH in the cytosol. Mannonate oxidoreductase (EC 1.1.1.57), encoded by AJJDEDNH_01541 or AJJDEDNH_02384 or AJJDEDNH_02629.
- 3-Phosphohydroxypyruvate + H2O => Hydroxypyruvate + Phosphate in the cytosol. 3-phosphohydroxypyruvate phosphatase, encoded by AJJDEDNH_03760.
- H+ + Hydroxypyruvate + NADH => (R)-Glycerate + NAD+ in the cytosol. Hydroxypyruvate reductase (NADH) (EC 1.1.1.26, 1.1.1.29, 1.1.1.81), encoded by AJJDEDNH_00422 or AJJDEDNH_02050.
- H+ + Hydroxypyruvate + NADPH => (R)-Glycerate + NADP+ in the cytosol. Hydroxypyruvate reductase (NADPH) (EC 1.1.1.79, 1.1.1.81), encoded by AJJDEDNH_00422 or AJJDEDNH_02050.
- 2-Inosose + H+ + NADPH => Myo-Inositol + NADP+ in the cytosol. Ketoinositol reductase, encoded by AJJDEDNH_01418 or AJJDEDNH_02161.
- H2O + Lactose => D-Galactose + D-Glucose in the cytosol. B-galactosidase (EC 3.2.1.108, 3.2.1.23), encoded by AJJDEDNH_01033 or AJJDEDNH_03017.
- H2O + Lactose => D-Galactose + D-Glucose in the periplasm. B-galactosidase (EC 3.2.1.108, 3.2.1.23), encoded by AJJDEDNH_02331.
- L-Lyxose => L-Xylulose in the cytosol. Lyxose isomerase (EC 5.3.1.-), encoded by AJJDEDNH_04236.
- ATP + L-Xylulose => ADP + H+ + L-Xylulose 5-phosphate in the cytosol. L-xylulokinase (EC 2.7.1.53), encoded by AJJDEDNH_01690.
- D-Malate + NAD+ => CO2 + NADH + Pyruvate in the cytosol. Malate decarboxylating oxidoreductase (decarboxylating) (EC 1.1.1.83), encoded by AJJDEDNH_03774.
- H2O + 2(alpha-D-Mannosyl-6-phosphate)-D-glycerate => (R)-Glycerate + D-Mannose 6-phosphate in the cytosol. 2-O-alpha-mannosyl-6-phosphate-D-glycerate hydrolase (EC 3.2.1.170), encoded by AJJDEDNH_00062.
- H2O + D-Mannose 6-phosphate => D-Mannose + Phosphate in the cytosol. Mannose 6-phosphate phosphatase, encoded by AJJDEDNH_00196 or AJJDEDNH_00669 or AJJDEDNH_01878 or AJJDEDNH_04580.
- D-Mannose 1-phosphate <=> D-Mannose 6-phosphate in the cytosol. Phosphomannomutase (EC 5.4.2.8), encoded by AJJDEDNH_03026.
- H2O + 1-O-methyl-Beta-D-glucuronate => D-Glucuronate + Methanol in the cytosol. 1-O-Methyl-Beta-D-glucuronidase, no gene assigned.
- Methanol + NAD+ <=> Formaldehyde + H+ + NADH in the cytosol. Alcohol dehydrogenase (methanol) (EC 1.1.1.244), encoded by AJJDEDNH_04497.
- D-Mannonate => 2-Dehydro-3-deoxy-D-gluconate + H2O in the cytosol. D-mannonate hydrolyase (EC 4.2.1.8), encoded by AJJDEDNH_01540 or AJJDEDNH_02383.
- 2-Oxobutanoate + CoA => Formate + Propanoyl-CoA in the cytosol. 2-Oxobutanoate formate lyase (EC 2.3.1.54), encoded by AJJDEDNH_01603 or (AJJDEDNH_00304 and AJJDEDNH_00305) or (AJJDEDNH_00304 and AJJDEDNH_03055) or (AJJDEDNH_00304 and AJJDEDNH_00305 and AJJDEDNH_03990).
- H+ + NADPH + O2 + Phenylacetyl-CoA => H2O + NADP+ + Ring 1,2-epoxyphenylacetyl-CoA in the cytosol. Ring 1,2-phenylacetyl-CoA epoxidase (NADPH), no gene assigned.
- Ring 1,2-epoxyphenylacetyl-CoA <=> 2-oxepin-2(3H)-ylideneacetyl-CoA in the cytosol. Ring 1,2-epoxyphenylacetyl-CoA isomerase (oxepin-CoA forming), no gene assigned.
- 2-oxepin-2(3H)-ylideneacetyl-CoA + 2 H2O + NADP+ => 3-oxo-5,6-dehydrosuberyl-CoA + 2 H+ + NADPH in the cytosol. Oxepin-CoA hydrolase/ 3-oxo-5,6-dehydrosuberyl-CoA semialdehyde dehydrogenase (NADP+), no gene assigned.
- 3-oxo-5,6-dehydrosuberyl-CoA + CoA => 2,3-dehydroadipyl-CoA + Acetyl-CoA in the cytosol. 3-oxo-5,6-dehydrosuberyl-CoA thiolase (EC 2.3.1.223), no gene assigned.
- 2,3-dehydroadipyl-CoA + H2O <=> (3S)-3-Hydroxyadipyl-CoA in the cytosol. 2,3-dehydroadipyl-CoA hydratase (EC 4.2.1.17), encoded by AJJDEDNH_02536 or AJJDEDNH_04601.
- (3S)-3-Hydroxyadipyl-CoA + NAD+ <=> H+ + NADH + 3-Oxoadipyl-CoA in the cytosol. 3-hydroxyadipyl-CoA dehydrogenase (NAD+) (EC 1.1.1.157, 1.1.1.35), no gene assigned.
- Acetoacetate + Acetyl-CoA => Acetoacetyl-CoA + Acetate in the cytosol. Acetyl-CoA:acetoacetyl-CoA transferase (EC 2.8.3.8, 2.8.3.9), encoded by AJJDEDNH_00789 or (AJJDEDNH_02433 and AJJDEDNH_02434).
- Acetyl-CoA + Hexanoate (n-C6:0) => Acetate + Hexanoyl-CoA (n-C6:0CoA) in the cytosol. Acetyl-CoA:hexanoate-CoA transferase (EC 2.8.3.8), encoded by AJJDEDNH_02672 or (AJJDEDNH_02433 and AJJDEDNH_02434).
- 2-Phosphoglycolate + H2O => Glycolate + Phosphate in the cytosol. Phosphoglycolate phosphatase (EC 3.1.3.18), encoded by AJJDEDNH_02212.
- Glycolate + Menaquinone 8 => Glyoxylate + Menaquinol 8 in the cytosol. Glycolate oxidase, encoded by AJJDEDNH_00797.
- H+ + D-Lactaldehyde + NADPH => (R)-Propane-1,2-diol + NADP+ in the cytosol. Propane-1,2-diol:NADP+ 1-oxidoreductase (EC 1.1.1), no gene assigned.
- H+ + NADH + O2 + Phenylpropanoate => Cis-3-(3-carboxyethyl)-3,5-cyclohexadiene-1,2-diol + NAD+ in the cytosol. Phenylpropanoate Dioxygenase (EC 1.14.12.19), encoded by AJJDEDNH_03955 and AJJDEDNH_03956 and AJJDEDNH_03957 and AJJDEDNH_03959.
- Cis-3-(3-carboxyethyl)-3,5-cyclohexadiene-1,2-diol + NAD+ => 3-(2,3-Dihydroxyphenyl)propanoate + H+ + NADH in the cytosol. 2,3-dihydroxyphenylpropionate dehydrogenase (EC 1.3.1.87), encoded by AJJDEDNH_03958.
- ATP + Alpha-D-Ribose 1-phosphate => ADP + H+ + D-Ribose 1,5-bisphosphate in the cytosol. Ribose 1-phosphokinase, no gene assigned.
- ATP + D-Ribose 1,5-bisphosphate => ADP + 5-Phospho-alpha-D-ribose 1-diphosphate in the cytosol. Ribose-1,5-bisphosphokinase (EC 2.7.4.23), encoded by AJJDEDNH_04329.
- H2O + Alpha-D-Ribose 5-phosphate => Phosphate + D-Ribose in the periplasm. Ribose 5-phosphate phosphatase, encoded by AJJDEDNH_01067 or AJJDEDNH_04379.
- L-Rhamnose <=> L-Rhamnulose in the cytosol. L-rhamnose isomerase (EC 5.3.1.14), encoded by AJJDEDNH_04236.
- ATP + L-Rhamnulose => ADP + H+ + L-Rhamnulose 1-phosphate in the cytosol. Rhamnulokinase (EC 2.7.1.5), encoded by AJJDEDNH_04235.
- H2O + D-Ribulose 5-phosphate => Phosphate + D-Ribulose in the cytosol. Ribulose-5-Phosphate Phosphatase, encoded by AJJDEDNH_02492.
- H2O + Sucrose => D-Fructose + D-Glucose in the cytosol. Sucrose hydrolyzing enzyme (EC 2.4.1.10, 2.4.1.4, 2.4.1.9, 3.2.1.10, 3.2.1.20, 3.2.1.26, 3.2.1.48), encoded by AJJDEDNH_00982 or AJJDEDNH_00984 or AJJDEDNH_03021.
- ATP + D-Tagatose-1-phosphate => ADP + 3 H+ + D-Tagatose 1,6-biphosphate in the cytosol. D Tagatose 1 phosphate kinase, encoded by AJJDEDNH_00672.
- L-tartrate => H2O + Oxaloacetate in the cytosol. L(+)-tartrate dehydratase (EC 4.2.1.32), encoded by AJJDEDNH_02977 or (AJJDEDNH_02976 and AJJDEDNH_02977).
- 2-Oxoglutarate + O2 + Taurine => Aminoacetaldehyde + CO2 + H+ + Sulfite + Succinate in the cytosol. Taurine dioxygenase (EC 1.14.11.17), encoded by AJJDEDNH_01054.
- Ubiquinone-8 + Tricarballylate => Cis-Aconitate + Ubiquinol-8 in the cytosol. Tricarballylate oxidase, encoded by AJJDEDNH_00021 and AJJDEDNH_00022.
- H2O + Trehalose => 2 D-Glucose in the periplasm. Alpha,alpha-trehalase (periplasm) (EC 3.2.1.28), encoded by AJJDEDNH_03794.
- H2O + UDP-N-acetyl-D-galactosamine => N-Acetyl-D-galactosamine 1-phosphate + 2 H+ + UMP in the periplasm. UDP-N-acetyl-D-galactosamine pyrophosphohydrolase (periplasm) (EC 3.6.1.45), encoded by AJJDEDNH_01183.
- N-Acetyl-D-galactosamine 1-phosphate + H2O => N-Acetyl-D-galactosamine + Phosphate in the periplasm. N-acetyl-D-galactosamine 1-phosphatase (periplasm) (EC 3.1.3.10), no gene assigned.
- H2O + UDP-N-acetyl-D-glucosamine => N-Acetyl-D-glucosamine 1-phosphate + 2 H+ + UMP in the periplasm. UDP-N-acetyl-D-glucosamine pyrophosphohydrolase (periplasm) (EC 3.6.1.45), encoded by AJJDEDNH_01183.
- N-Acetyl-D-glucosamine 1-phosphate + H2O => N-Acetyl-D-glucosamine + Phosphate in the periplasm. N-acetyl-D-glucosamine 1-phosphatase (periplasm) (EC 3.1.3.10), no gene assigned.
- H2O + UDPgalactose => Alpha-D-Galactose 1-phosphate + 2 H+ + UMP in the periplasm. UDPgalactose pyrophosphohydrolase (EC 3.6.1.45), encoded by AJJDEDNH_01183.
- Alpha-D-Galactose 1-phosphate + H2O => D-Galactose + Phosphate in the periplasm. D-galactose 1-phosphatase (EC 3.1.3.94), encoded by AJJDEDNH_00405.
- H2O + UDPglucose => D-Glucose 1-phosphate + 2 H+ + UMP in the periplasm. UDPglucose pyrophosphohydrolase (EC 3.6.1.45, 3.6.1.8, 3.6.1.9), encoded by AJJDEDNH_01183.
- H2O + UDP-D-glucuronate => D-Glucuronate 1-phosphate + 2 H+ + UMP in the periplasm. UDP-D-glucuronate pyrophosphohydrolase (periplasm), encoded by AJJDEDNH_01183.
- D-Glucuronate 1-phosphate + H2O => D-Glucuronate + Phosphate in the periplasm. Glucuronate 1-phosphate phosphatase (periplasm), no gene assigned.
- H2O + Uridine => D-Ribose + Uracil in the cytosol. Uridine hydrolase (EC 3.2.2.3), encoded by AJJDEDNH_00763 or AJJDEDNH_01352 or AJJDEDNH_01647.
- FAD + Pentanoyl-CoA <=> FADH2 + Pent-2-enoyl-CoA in the cytosol. Acyl-CoA dehydrogenase (pentanoyl-CoA), no gene assigned.
- D-Xylose <=> D-Xylulose in the cytosol. Xylose isomerase (EC 5.3.1.5), encoded by AJJDEDNH_02037.
- ATP + D-Xylulose => ADP + H+ + D-Xylulose 5-phosphate in the cytosol. Xylulokinase (EC 2.7.1.17), encoded by AJJDEDNH_01690 or AJJDEDNH_02038.
- Gamma-glutamyl-gamma-butyraldehyde + H2O + NADP+ <=> Gamma-glutamyl-gamma aminobutyric acid + 2 H+ + NADPH in the cytosol. Gamma-glutamyl-gamma aminobutyric acid dehydrogenase (EC 1.2.1.-), encoded by AJJDEDNH_01005.
- Gamma-glutamyl-gamma aminobutyric acid + H2O => 4-Aminobutanoate + L-Glutamate in the cytosol. Gamma-glutamyl-gamma-aminobutyric acid hydrolase (EC 3.5.1.94), encoded by AJJDEDNH_01007.
- ATP + L-Glutamate + Putrescine => ADP + Gamma-glutamyl-putrescine + H+ + Phosphate in the cytosol. Gamma glutamyl putrescine synthase (EC 6.3.1.11), encoded by AJJDEDNH_01008.
- Gamma-glutamyl-putrescine + H2O + O2 => Gamma-glutamyl-gamma-butyraldehyde + Hydrogen peroxide + Ammonium in the cytosol. Gamma glutamyl putrescine oxidase, encoded by AJJDEDNH_01004.